Glyoxylate and dicarboxylate metabolism in butyrate-producing bacterium SM4/1
Subsystem of Path2Models BMID000000142732, a genome-scale metabolic model of butyrate-producing bacterium SM4/1. It holds 2 reactions and 4 genes.
The model assigns no subsystems; reactions are grouped by the KEGG pathway of their KEGG reaction, so a group may be only a fragment of its pathway. Arrows are two-way because the pipeline did not curate directions.

reaction | equation | compartment | EC | gene rule | PMID
L-Glutamate:ammonia ligase (ADP-forming) | H(+) + L-glutamine zwitterion + ADP + phosphate <-> NH4(+) + ATP + L-glutamate | intracellular | 6.3.1.2 | CL3_26270 or CL3_18620 | -
acetyl-CoA:oxaloacetate C-acetyltransferase (thioester-hydrolysing) | H2O + acetyl-CoA(4-) + oxaloacetate <-> H(+) + CoA + citrate | intracellular | 2.3.3.1, 2.3.3.3, 4.1.3.7 | CL3_32150 or CL3_32160 | -

Genes: CL3_26270, CL3_18620, CL3_32150, CL3_32160